A KEGG organism pathway
Organism: Streptococcus thermophilus LMG 18311 (Prokaryotes > Bacteria > Bacilli > Streptococcus)
The steps and any description are KEGG's general ones. This genome's genes are matched to them by orthology.

Reactions:
Catechol => 2-Hydroxymuconate semialdehyde. Catechol + Oxygen <=> 2-Hydroxymuconate semialdehyde (R00816, EC 1.13.11.2). Catalysed by catechol 2,3-dioxygenase: stu1365.
2-Hydroxymuconate <=> gamma-Oxalocrotonate (R03966, EC 5.3.2.6). Catalysed by 4-oxalocrotonate tautomerase: xylH (stu1128).
3-Sulfocatechol => 2-Hydroxymuconate. 3-Sulfocatechol + Oxygen + H2O <=> 2-Hydroxymuconate + Sulfite (R07795, EC 1.13.11.2). Catalysed by catechol 2,3-dioxygenase: stu1365.

This pathway is Benzoate degradation - Streptococcus thermophilus LMG 18311.
KEGG pathway stl00362
Class: Metabolism > Xenobiotics biodegradation and metabolism
